Cardiolipin Biosynthesis CL(22:5(4Z,7Z,10Z,13Z,16Z)/18:1(9Z)/16:0/16:0) (SMP0241247)

Organism: Homo sapiens
Category: Metabolite Pathway / Metabolic

Summary:
Cardiolipin (CL) is an important component of the inner mitochondrial membrane where it constitutes about 20% of the total lipid composition. It is essential for the optimal function of numerous enzymes that are involved in mitochondrial energy metabolism (Wikipedia). Cardiolipin biosynthesis occurs mainly in the mitochondria, but there also exists an alternative synthesis route for CDP-diacylglycerol that takes place in the endoplasmic reticulum. This second route may supplement this pathway. All membrane-localized enzymes are coloured dark green in the image. First, dihydroxyacetone phosphate (or glycerone phosphate) from glycolysis is used by the cytosolic enzyme glycerol-3-phosphate dehydrogenase [NAD(+)] to synthesize sn-glycerol 3-phosphate. Second, the mitochondrial outer membrane enzyme glycerol-3-phosphate acyltransferase esterifies an acyl-group to the sn-1 position of sn-glycerol 3-phosphate to form 1-acyl-sn-glycerol 3-phosphate (lysophosphatidic acid or LPA). Third, the enzyme 1-acyl-sn-glycerol-3-phosphate acyltransferase converts LPA into phosphatidic acid (PA or 1,2-diacyl-sn-glycerol 3-phosphate) by esterifying an acyl-group to the sn-2 position of the glycerol backbone. PA is then transferred to the inner mitochondrial membrane to continue cardiolipin synthesis. Fourth, magnesium-dependent phosphatidate cytidylyltransferase catalyzes the conversion of PA into CDP-diacylglycerol. Fifth, CDP-diacylglycerol--glycerol-3-phosphate 3-phosphatidyltransferase synthesizes phosphatidylglycerophosphate (PGP). Sixth, phosphatidylglycerophosphatase and protein-tyrosine phosphatase dephosphorylates PGP to form phosphatidylglycerol (PG). Last, cardiolipin synthase catalyzes the synthesis of cardiolipin by transferring a phosphatidyl group from a second CDP-diacylglycerol to PG. It requires a divalent metal cation cofactor.

Reactions among these elements:
1. Dihydroxyacetone phosphate + NADH => Glycerol 3-phosphate + NAD; catalysed by Glycerol-3-phosphate dehydrogenase [NAD(+)], cytoplasmic (GPD1)
2. Osbondoyl-CoA + Glycerol 3-phosphate => Coenzyme A + LysoPA(22:5(4Z,7Z,10Z,13Z,16Z)/0:0); catalysed by Glycerol-3-phosphate acyltransferase (GPAM)
3. LysoPA(22:5(4Z,7Z,10Z,13Z,16Z)/0:0) + Oleoyl-CoA => PA(22:5(4Z,7Z,10Z,13Z,16Z)/18:1(9Z)) + Coenzyme A; catalysed by 1-Acyl-sn-glycerol-3-phosphate acyltransferase epsilon (AGPAT5)
4. Cytidine triphosphate + PA(22:5(4Z,7Z,10Z,13Z,16Z)/18:1(9Z)) => Pyrophosphate + CDP-DG(22:5(4Z,7Z,10Z,13Z,16Z)/18:1(9Z)); catalysed by Phosphatidate cytidylyltransferase 2 (CDS2)
5. CDP-DG(22:5(4Z,7Z,10Z,13Z,16Z)/18:1(9Z)) + Glycerol 3-phosphate => PGP(22:5(4Z,7Z,10Z,13Z,16Z)/18:1(9Z)) + Cytidine monophosphate; catalysed by CDP-diacylglycerol--glycerol-3-phosphate 3-phosphatidyltransferase, mitochondrial (PGS1)

Proteins:
Glycerol-3-phosphate dehydrogenase [NAD(+)], cytoplasmic (GPD1, P21695); 1-Acyl-sn-glycerol-3-phosphate acyltransferase epsilon (AGPAT5, Q9NUQ2); Phosphatidate cytidylyltransferase 2 (CDS2, O95674); CDP-diacylglycerol--glycerol-3-phosphate 3-phosphatidyltransferase, mitochondrial (PGS1, Q32NB8); Phosphatidylglycerophosphatase and protein-tyrosine phosphatase 1 (PTPMT1, Q8WUK0); Cardiolipin synthase (CRLS1, Q9UJA2); Glycerol-3-phosphate acyltransferase

Genes in the diagram:
GPAM

Metabolites:
CDP-DG(16:0/16:0); CDP-DG(22:5(4Z,7Z,10Z,13Z,16Z)/18:1(9Z)); Coenzyme A; Cytidine monophosphate; Cytidine triphosphate; Dihydroxyacetone phosphate; Glycerol 3-phosphate; Hydrogen Ion; LysoPA(22:5(4Z,7Z,10Z,13Z,16Z)/0:0); NAD; NADH; Oleoyl-CoA; Osbondoyl-CoA; PA(22:5(4Z,7Z,10Z,13Z,16Z)/18:1(9Z)); PG(16:0/16:0); PGP(22:5(4Z,7Z,10Z,13Z,16Z)/18:1(9Z)); Phosphate; Pyrophosphate; Water

References:
PMID 16678169, PMID 21173190, PMID 22409430, PMID 18238778, PMID 24549054, PMID 7772607, PMID 14702039, PMID 17974005